Glycerophospholipid metabolism in [Eubacterium] sp. CAG:252 (metagenomic species pangenome msp_0158)
Subsystem of Gut microbiome atlas model msp_0158, a genome-scale metabolic model of [Eubacterium] sp. CAG:252 (metagenomic species pangenome msp_0158). It holds 19 reactions.
The model file names no subsystems; reactions are grouped by the subsystem or pathway that their identifiers have in BiGG, VMH, KEGG or MetaCyc, so a group may be only a fragment of its pathway.

- H2O + Glycerophosphocholine → Glycerol-3-phosphate + Choline in the cytosol. sn-Glycero-3-phosphocholine glycerophosphohydrolase (EC 3.1.4.2, 3.1.4.46), no gene assigned.
- FAD + Glycerol-3-phosphate ⇌ Glycerone-phosphate + FADH2 in the cytosol. sn-Glycerol-3-phosphate:(acceptor) 2-oxidoreductase (EC 1.1.99.5), no gene assigned.
- NADH + H+ + Glycerone-phosphate → NAD + Glycerol-3-phosphate in the cytosol. sn-Glycerol-3-phosphate:NAD+ 2-oxidoreductase (EC 1.1.1.8, 1.1.1.94, 1.1.1.261), no gene assigned.
- CTP + Glycerol-3-phosphate ⇌ PPi + CDPglycerol in the cytosol. CTP:sn-glycerol-3-phosphate cytidylyltransferase (EC 2.7.7.39), no gene assigned.
- Glycerol-3-phosphate + CDP-diacylglycerol → CMP + Phosphatidylglycerophosphate in the cytosol. CDPdiacylglycerol:sn-glycerol-3-phosphate 3-phosphatidyltransferase (EC 2.7.8.5), no gene assigned.
- H2O + Phosphatidylglycerophosphate → Phosphate + H+ + Phosphatidylglycerol in the cytosol. Phosphatidylglycerophosphate phosphohydrolase (EC 3.1.3.27), no gene assigned.
- CDP-diacylglycerol + Phosphatidylglycerol → CMP + Cardiolipin in the cytosol. rxn06081 (EC 2.7.8.-), no gene assigned.
- 2 Phosphatidylglycerol ⇌ Glycerol + Cardiolipin in the cytosol. cardiolipin synthase (EC 2.7.8.-), no gene assigned.
- NADPH + H+ + Glycerone-phosphate → NADP + Glycerol-3-phosphate in the cytosol. sn-Glycerol-3-phosphate:NADP+ 2-oxidoreductase (EC 1.1.1.261, 1.1.1.94), no gene assigned.
- H2O + Glycerophosphoethanolamine → Glycerol-3-phosphate + Aminoethanol in the cytosol. sn-Glycero-3-phosphoethanolamine glycerophosphohydrolase (EC 3.1.4.2, 3.1.4.46), no gene assigned.
- CTP + Phosphocholine ⇌ PPi + CDPcholine in the cytosol. CTP:choline-phosphate cytidylyltransferase (EC 2.7.7.15), no gene assigned.
- CTP + 1,2-diacyl-sn-glycerol 3-phosphate ⇌ PPi + CDP-diacylglycerol in the cytosol. CTP:phosphatidate cytidyltransferase (EC 2.7.7.41), no gene assigned.
- H+ + ps_BS → CO2 + Phosphatidylethanolamine in the cytosol. Phsophatidyl-L-serine carboxy-lyase (EC 4.1.1.65), no gene assigned.
- S-Adenosyl-L-methionine + Phosphatidylethanolamine → S-Adenosyl-homocysteine + H+ + Phosphatidyl-N-methylethanolamine in the cytosol. S-Adenosyl-L-methionine:phosphatidylethanolamine N-methyltransferase (EC 2.1.1.17), no gene assigned.
- S-Adenosyl-homocysteine + H+ + Phosphocholine → S-Adenosyl-L-methionine + Phosphodimethylethanolamine in the cytosol. S-Adenosyl-L-methionine:phosphodimethylethanolamine (EC 2.1.1.103), no gene assigned.
- S-Adenosyl-L-methionine + Phosphoethanolamine → S-Adenosyl-homocysteine + H+ + N-Methylethanolamine phosphate in the cytosol. S-Adenosyl-L-methionine:ethanolamine-phosphate N-methyltransferase (EC 2.1.1.103), no gene assigned.
- S-Adenosyl-homocysteine + H+ + Lecithin → S-Adenosyl-L-methionine + Phosphatidyl-N-dimethylethanolamine in the cytosol. S-Adenosyl-L-methionine:phosphatidyl-N-methylethanolamine (EC 2.1.1.71), no gene assigned.
- S-Adenosyl-L-methionine + N-Methylethanolamine phosphate → S-Adenosyl-homocysteine + H+ + Phosphodimethylethanolamine in the cytosol. S-Adenosyl-L-methionine:methylethanolamine phosphate (EC 2.1.1.103), no gene assigned.
- S-Adenosyl-L-methionine + Phosphatidyl-N-methylethanolamine ⇌ S-Adenosyl-homocysteine + Phosphatidyl-N-dimethylethanolamine in the cytosol. S-Adenosyl-L-methionine:phosphatidyl-N-methylethanolamine (EC 2.1.1.71), no gene assigned.